Nitrogen metabolism - Cutibacterium acnes KPA171202
KEGG pathway pac00910
Organism: Cutibacterium acnes KPA171202 (Prokaryotes > Bacteria > Actinomycetota > Cutibacterium)
Genes are placed on KEGG's reference pathway by orthology. The organism may not use every step.
Class: Metabolism > Energy metabolism

The biological process of the nitrogen cycle is a complex interplay among different microorganisms catalyzing different reactions, where nitrogen is found in various oxidation states ranging from +5 in nitrate to -3 in ammonia. The core nitrogen cycle involves four reduction pathways and two oxidation pathways. Nitrogen fixation is the process of reducing atmospheric molecular nitrogen to ammonia, a biologically useful reduced form incorporated into amino acids and other vital compounds. The ability of fixing atmospheric nitrogen by the nitrogenase enzyme complex is present in restricted prokaryotes (diazotrophs). The other reduction pathways are assimilatory nitrate reduction and dissimilatory nitrate reduction both for conversion to ammonia, and denitrification. Denitrification is a respiration in which nitrate or nitrite is reduced as a terminal electron acceptor under low oxygen or anoxic conditions, producing gaseous nitrogen compounds (N2, NO and N2O) to the atmosphere. The two oxidation pathways are nitrification and anaerobic ammonium oxidation (anammox). Nitrification is the oxidation of ammonia (NH3) with oxygen into nitrite followed by the oxidation of nitrite into nitrate. The first step is performed by ammonia-oxidizing microorganisms (e.g., Nitrosomonas and Nitrosococcus) and the second step by nitrite-oxidizing microorganisms (e.g., Nitrobacter). Anammox is a biochemical process of oxidizing ammonium (NH4+) into dinitrogen gas (N2) using nitrite as an electron acceptor. It occurs in the anammoxosome, a membrane bound compartment inside the cytoplasm, of anammox bacteria (e.g., Planctomycetes).

Denitrification, nitrate => nitrogen (module M00529, partly present):
1. Nitrate <=> Nitrite. Nitrite + Acceptor + H2O <=> Nitrate + Reduced acceptor (R00798, EC 1.7.99.-). Catalysed by nitrate reductase / nitrite oxidoreductase, alpha subunit: PPA0510; nitrate reductase / nitrite oxidoreductase, beta subunit: PPA0509; nitrate reductase gamma subunit: PPA0507.
2. Nitrite => Nitric oxide. Nitric oxide + H2O + Ferricytochrome c <=> Nitrite + Ferrocytochrome c + H+ (R00783, EC 1.7.2.1). Catalysed by nitrite reductase (NO-forming): PPA0092. Alternatively: Nitric oxide + H2O + Oxidized azurin <=> Nitrite + Reduced azurin + H+ (R00785, EC 1.7.2.1). Catalysed by nitrite reductase (NO-forming): PPA0092.
3. Nitric oxide => Nitrous oxide. 2 Nitric oxide + 2 Ferrocytochrome c + 2 H+ <=> Nitrous oxide + 2 Ferricytochrome c + H2O (R00294, EC 1.7.2.5). Catalysed by nitric oxide reductase subunit B: PPA1975.
4. Nitrous oxide => Nitrogen. Reaction R02804. No gene is listed for this step.

Further reactions:
  Nitrate => Nitrite. Nitrate + Hydroquinone <=> Nitrite + Quinone + H2O (R09497, EC 1.7.5.1). Catalysed by nitrate reductase / nitrite oxidoreductase, alpha subunit: PPA0510; nitrate reductase / nitrite oxidoreductase, beta subunit: PPA0509; nitrate reductase gamma subunit: PPA0507.
  Carbamoyl phosphate => Carbamate. ATP + Carbamate <=> ADP + Carbamoyl phosphate (R01395, EC 2.7.2.2). Catalysed by carbamate kinase: PPA0585.
  Ammonia => L-Glutamine. ATP + L-Glutamate + Ammonia <=> ADP + Orthophosphate + L-Glutamine (R00253, EC 6.3.1.2). Catalysed by glutamine synthetase: PPA0671, PPA0664.
  L-Glutamate <=> Ammonia. L-Glutamate + NAD+ + H2O <=> 2-Oxoglutarate + Ammonia + NADH + H+ (R00243, EC 1.4.1.2). Catalysed by glutamate dehydrogenase: PPA1329.
  L-Glutamate <=> Ammonia. L-Glutamate + NADP+ + H2O <=> 2-Oxoglutarate + Ammonia + NADPH + H+ (R00248, EC 1.4.1.13, 1.4.1.4). Catalysed by glutamate dehydrogenase (NADP+): PPA1513; glutamate synthase (NADPH) large chain: PPA1134; glutamate synthase (NADPH) small chain: PPA1135.
  L-Glutamine => L-Glutamate. 2 L-Glutamate + NADP+ <=> L-Glutamine + 2-Oxoglutarate + NADPH + H+ (R00114, EC 1.4.1.13). Catalysed by glutamate synthase (NADPH) large chain: PPA1134; glutamate synthase (NADPH) small chain: PPA1135.

Other genes on the map:
  PPA0511: nitrate/nitrite transporter [K02575]
